One subsystem of SRR9274918.asm1 (Gibbons-Lab/2021_microbiome_course_data), a genome-scale metabolic model of an organism or community that the file does not name: 4 reactions and 5 genes.
The model file names no subsystems; reactions are grouped by the subsystem or pathway that their identifiers have in BiGG, VMH, KEGG or MetaCyc, so a group may be only a fragment of its pathway.

reaction | equation | compartment | EC | gene rule | PMID
Malic enzyme (NADP) | L-Malate + NADP+ => CO2 + NADPH + Pyruvate | cytosol | 1.1.1.40 | k141_111_7 | -
Inorganic diphosphatase | H2O + Diphosphate => H+ + 2 Phosphate | cytosol | 3.6.1.1 | k141_12_13 or k141_18_42 or k141_90_2 | -
Inorganic triphosphatase | H2O + Inorganic triphosphate => H+ + Phosphate + Diphosphate | cytosol | 3.6.1.25 | k141_12_13 or k141_18_42 | -
Phosphoenolpyruvate carboxylase | CO2 + H2O + Phosphoenolpyruvate => H+ + Oxaloacetate + Phosphate | cytosol | 4.1.1.31 | k141_35_19 | -

Genes: k141_111_7, k141_12_13, k141_18_42, k141_90_2, k141_35_19

Subsystem: Anaplerotic Reactions